390333.13 (Tjmoutinho/Lactobacillus): Galactose metabolism
Organism: Lactobacillus delbrueckii subsp. bulgaricus ATCC 11842 = JCM 1002
7 reactions and 12 genes.
The model file names no subsystems; reactions are grouped by the subsystem or pathway that their identifiers have in BiGG, VMH, KEGG or MetaCyc, so a group may be only a fragment of its pathway.

1. UTP:D-Tagatose 6-phosphate 1-phosphotransferase, EC 2.7.1.11
   UTP + D-Tagatose 6-phosphate <=> UDP + H+ + D-Tagatose 1,6-biphosphate  (cytosol)
   Genes: 390333_._13_._peg_._751 or 390333_._13_._peg_._752

2. CTP:D-Tagatose 6-phosphate 1-phosphotransferase, EC 2.7.1.11
   CTP + D-Tagatose 6-phosphate <=> H+ + CDP + D-Tagatose 1,6-biphosphate  (cytosol)
   Genes: 390333_._13_._peg_._751 or 390333_._13_._peg_._752

3. ATP:D-tagatose-6-phosphate 1-phosphotransferase, EC 2.7.1.11, 2.7.1.144, 2.7.1.56
   ATP + D-Tagatose 6-phosphate <=> ADP + H+ + D-Tagatose 1,6-biphosphate  (cytosol)
   Genes: 390333_._13_._peg_._1470 or (390333_._13_._peg_._1101 or 390333_._13_._peg_._1907) or (390333_._13_._peg_._751 or 390333_._13_._peg_._752)

4. ITP:D-Tagatose 6-phosphate 1-phosphotransferase, EC 2.7.1.11
   ITP + D-Tagatose 6-phosphate <=> H+ + IDP + D-Tagatose 1,6-biphosphate  (cytosol)
   Genes: 390333_._13_._peg_._751 or 390333_._13_._peg_._752

5. UDPglucose 4-epimerase, EC 5.1.3.2
   UDP-glucose <=> UDP-galactose  (cytosol)
   Genes: 390333_._13_._peg_._1166

6. UDP-D-galactopyranose furanomutase, EC 5.4.99.9
   UDP-galactose <=> UDP-D-galacto-1,4-furanose  (cytosol)
   Genes: 390333_._13_._peg_._1243 or 390333_._13_._peg_._1374 or 390333_._13_._peg_._1375 or 390333_._13_._peg_._1390 or 390333_._13_._peg_._1690

7. 2-dehydro-3-deoxy-D-galactonate-6-phosphate D-glyceraldehyde-3-phosphate-lyase (pyruvate-forming), EC 4.1.2.21, 4.1.2.55
   2-Dehydro-3-deoxy-D-galactonate 6-phosphate <=> Pyruvate + Glyceraldehyde3-phosphate  (cytosol)
   Genes: 390333_._13_._peg_._1327

Genes: 390333_._13_._peg_._751, 390333_._13_._peg_._752, 390333_._13_._peg_._1470, 390333_._13_._peg_._1101, 390333_._13_._peg_._1907, 390333_._13_._peg_._1166, 390333_._13_._peg_._1243, 390333_._13_._peg_._1374, 390333_._13_._peg_._1375, 390333_._13_._peg_._1390, 390333_._13_._peg_._1690, 390333_._13_._peg_._1327